AGORA2 Streptococcus mutans SA38: Unassigned
Organism: Streptococcus mutans SA38
4 reactions and 9 genes.

- proton + Oxaloacetate -> Carbon dioxide + Pyruvate in the cytosol. Oxaloacetate Decarboxylase (EC 1.1.1.38, 1.1.1.40, 4.1.1.-, 4.1.1.3), encoded by SMU103_RS00320 or SMU103_RS00355 or SMU103_RS00350 or (SMU103_RS01100 or WP_019316364.1).
- ATP + D-glycerate -> 3-Phospho-D-glycerate + ADP + proton in the cytosol. ATP:(R)-Glycerate 3-Phosphotransferase Ec:2.7.1.31, encoded by (SMU103_RS07705 or WP_002265584.1) or SMU103_RS01020.
- Isocitrate + Nicotinamide adenine dinucleotide phosphate <-> oxalatosuccinate(3-) + proton + Nicotinamide adenine dinucleotide phosphate - reduced in the cytosol. Isocitrate:NADP+ Oxidoreductase (Decarboxylating) Ec:1.1.1.42, encoded by SMU103_RS08920.
- oxalatosuccinate(3-) + proton -> 2-Oxoglutarate + Carbon dioxide in the cytosol. Oxalosuccinate:NADP+ Oxidoreductase (Decarboxylating) Ec:1.1.1.42, encoded by SMU103_RS08920.

Genes: SMU103_RS00320, SMU103_RS00355, SMU103_RS00350, SMU103_RS01100, WP_019316364.1, SMU103_RS08920, SMU103_RS07705, WP_002265584.1, SMU103_RS01020